One subsystem of Lactobacillus bifermentans DSM 20003 (Tjmoutinho/Lactobacillus), a genome-scale metabolic model of Loigolactobacillus bifermentans DSM 20003: 11 reactions and 22 genes.
The model file names no subsystems; reactions are grouped by the subsystem or pathway that their identifiers have in BiGG, VMH, KEGG or MetaCyc, so a group may be only a fragment of its pathway.

- 2 Cytochrome c3+ + D-Lactate ⇌ Pyruvate + 2 H+ + 2 Cytochrome c2+ in the cytosol. (R)-Lactate:ferricytochrome-c 2-oxidoreductase (EC 1.1.2.4), encoded by 1423726_._3_._peg_._1437 or 1423726_._3_._peg_._1498 or 1423726_._3_._peg_._752.
- O2 + Phosphate + Pyruvate + H+ → CO2 + H2O2 + Acetylphosphate in the cytosol. Pyruvate:oxygen 2-oxidoreductase (phosphorylating) (EC 1.2.3.3), encoded by 1423726_._3_._peg_._121 or 1423726_._3_._peg_._1706.
- PPi + Acetate ⇌ Phosphate + Acetylphosphate in the cytosol. diphosphate:acetate phosphotransferase (EC 2.7.2.12), encoded by 1423726_._3_._peg_._1188.
- H2O + ATP + Pyruvate → Phosphate + AMP + Phosphoenolpyruvate + 3 H+ in the cytosol. ATP:pyruvate,water phosphotransferase (EC 2.7.9.2), encoded by 1423726_._3_._peg_._1184.
- ATP + Phosphate + Pyruvate ⇌ PPi + AMP + Phosphoenolpyruvate + 2 H+ in the cytosol. ATP:pyruvate,phosphate phosphotransferase (EC 2.7.9.1), encoded by 1423726_._3_._peg_._849.
- NAD + D-Lactate ⇌ NADH + Pyruvate + H+ in the cytosol. (R)-Lactate:NAD+ oxidoreductase (EC 1.1.1.28), encoded by (1423726_._3_._peg_._1437 or 1423726_._3_._peg_._1498 or 1423726_._3_._peg_._752) or (1423726_._3_._peg_._1437 or 1423726_._3_._peg_._1498 or 1423726_._3_._peg_._752).
- 2 Cytochrome c3+ + L-Lactate ⇌ Pyruvate + 2 H+ + 2 Cytochrome c2+ in the cytosol. (S)-Lactate:ferricytochrome-c 2-oxidoreductase (EC 1.1.2.3), encoded by 1423726_._3_._peg_._132 or 1423726_._3_._peg_._990.
- Acetyl-CoA + Formate ⇌ CoA + Pyruvate in the cytosol. Acetyl-CoA:formate C-acetyltransferase (EC 2.3.1.54), encoded by (1423726_._3_._peg_._1270 or 1423726_._3_._peg_._1694 or 1423726_._3_._peg_._1921 or 1423726_._3_._peg_._872) or (1423726_._3_._peg_._1271 or 1423726_._3_._peg_._1695 or 1423726_._3_._peg_._1922 or 1423726_._3_._peg_._873).
- Oxaloacetate + H+ → CO2 + Pyruvate in the cytosol. oxaloacetate carboxy-lyase (pyruvate-forming) (EC 1.1.1.38, 1.1.1.40, 4.1.1.112), encoded by 1423726_._3_._peg_._1896.
- NAD + L-Malate → NADH + CO2 + Pyruvate in the cytosol. (S)-malate:NAD+ oxidoreductase (decarboxylating) (EC 1.1.1.38, 1.1.1.39), encoded by 1423726_._3_._peg_._1077.
- L-Lactate ⇌ Formate + Acetaldehyde in the cytosol. (S)-lactate acetaldehyde-lyase (formate-forming) (EC 4.1.2.36), encoded by 1423726_._3_._peg_._2491 or 1423726_._3_._peg_._302.

Genes: 1423726_._3_._peg_._121, 1423726_._3_._peg_._1706, 1423726_._3_._peg_._1437, 1423726_._3_._peg_._1498, 1423726_._3_._peg_._752, 1423726_._3_._peg_._1184, 1423726_._3_._peg_._1896, 1423726_._3_._peg_._132, 1423726_._3_._peg_._990, 1423726_._3_._peg_._849, 1423726_._3_._peg_._1077, 1423726_._3_._peg_._1188, 1423726_._3_._peg_._2491, 1423726_._3_._peg_._302, 1423726_._3_._peg_._1270, 1423726_._3_._peg_._1694, 1423726_._3_._peg_._1921, 1423726_._3_._peg_._872, 1423726_._3_._peg_._1271, 1423726_._3_._peg_._1695, 1423726_._3_._peg_._1922, 1423726_._3_._peg_._873

Subsystem: Pyruvate metabolism